One subsystem of AGORA2 Staphylococcus capitis QN1, a genome-scale metabolic model of Staphylococcus capitis QN1, version 2.01: 5 reactions and 6 genes.

reaction | equation | compartment | EC | gene rule | PMID
L-arabinitol:NADP oxidoreductase | L-arabinitol + NADP+ ⇌ L-arabinose + H+ + NADPH | cytosol | 1.1.1.21 | g.25284.CDS.884 or g.25284.CDS.765 | -
L-arabinose isomerase | L-arabinose ⇌ L-Ribulose | cytosol | 5.3.1.4 | g.25284.CDS.1448 | -
D ribose aldose ketose isomerase | D-ribose ⇌ D-ribulose | cytosol | - | g.25284.CDS.545 | -
L-ribulose-5-phosphate 3-epimerase | L-Ribulose 5-phosphate ⇌ L-Xylulose 5-phosphate | cytosol | 5.1.3.22, 5.-.-.- | 1189311.3.1955_38.peg | -
xylose isomerase | aldehydo-D-xylose ⇌ D-xylulose | cytosol | 5.3.1.5 | g.25284.CDS.2232 | -

Subsystem: Pentose and glucuronate interconversions